bin7.fa_assembly.RAST.mdl (vicru93/Community-scale-metabolic-modelling-in-AD): Valine, leucine and isoleucine degradation
Organism: an organism or community that the file does not name
13 reactions and 34 genes.
The model file names no subsystems; reactions are grouped by the subsystem or pathway that their identifiers have in BiGG, VMH, KEGG or MetaCyc, so a group may be only a fragment of its pathway.

1. Propanoyl-CoA:carbon-dioxide ligase (ADP-forming), EC 6.4.1.3
   ATP + Propionyl-CoA + H2CO3 -> ADP + Phosphate + H+ + D-methylmalonyl-CoA  (cytosol)
   Genes: bin7.fa_assembly.RAST.CDS.1729 and bin7.fa_assembly.RAST.CDS.1729_mRNA

2. Methylmalonyl-CoA epimerase, EC 5.1.99.1
   L-methylmalonyl-CoA <-> D-methylmalonyl-CoA  (cytosol)
   Genes: bin7.fa_assembly.RAST.CDS.201 and bin7.fa_assembly.RAST.CDS.201_mRNA

3. (2S,3S)-3-hydroxy-2-methylbutanoyl-CoA:NAD+ oxidoreductase, EC 1.1.1.35, 1.1.1.178
   NAD + 2-methyl-3-hydroxy-butyryl-CoA <-> NADH + H+ + 2-Methylacetoacetyl-CoA  (cytosol)
   Genes: bin7.fa_assembly.RAST.CDS.1851_mRNA and bin7.fa_assembly.RAST.CDS.1851

4. acetyl-CoA:propanoyl-CoA 2-C-acetyltransferase, EC 2.3.1.16, 2.3.1.9
   Acetyl-CoA + Propionyl-CoA <-> CoA + 2-Methylacetoacetyl-CoA  (cytosol)
   Genes: (bin7.fa_assembly.RAST.CDS.1112 and bin7.fa_assembly.RAST.CDS.1802 and bin7.fa_assembly.RAST.CDS.1289 and bin7.fa_assembly.RAST.CDS.686 and bin7.fa_assembly.RAST.CDS.170 and bin7.fa_assembly.RAST.CDS.712) or (bin7.fa_assembly.RAST.CDS.199_mRNA and bin7.fa_assembly.RAST.CDS.199)

5. L-Isoleucine:2-oxoglutarate aminotransferase, EC 2.6.1.42
   2-Oxoglutarate + L-Isoleucine <-> L-Glutamate + 3MOP  (cytosol)
   Genes: bin7.fa_assembly.RAST.CDS.299_mRNA and bin7.fa_assembly.RAST.CDS.299 and bin7.fa_assembly.RAST.CDS.1501 and bin7.fa_assembly.RAST.CDS.1501_mRNA

6. L-Valine:2-oxoglutarate aminotransferase, EC 2.6.1.42, 2.6.1.6
   2-Oxoglutarate + L-Valine <-> L-Glutamate + 3-Methyl-2-oxobutanoate  (cytosol)
   Genes: bin7.fa_assembly.RAST.CDS.299_mRNA and bin7.fa_assembly.RAST.CDS.299 and bin7.fa_assembly.RAST.CDS.1501 and bin7.fa_assembly.RAST.CDS.1501_mRNA

7. L-Leucine:2-oxoglutarate aminotransferase, EC 2.6.1.67, 2.6.1.42, 2.6.1.6
   2-Oxoglutarate + L-Leucine <-> L-Glutamate + 4MOP  (cytosol)
   Genes: bin7.fa_assembly.RAST.CDS.299_mRNA and bin7.fa_assembly.RAST.CDS.299 and bin7.fa_assembly.RAST.CDS.1501 and bin7.fa_assembly.RAST.CDS.1501_mRNA

8. (S)-3-methyl-2-oxopentanoate:ferredoxin oxidoreductase (decarboxylating; CoA-2-methylbutanoylating), EC 1.2.7.7
   CoA + 3MOP + 2 Oxidizedferredoxin -> CO2 + H+ + 2-Methylbutyryl-CoA + 2 Reducedferredoxin  (cytosol)
   Genes: bin7.fa_assembly.RAST.CDS.1327 and bin7.fa_assembly.RAST.CDS.1327_mRNA

9. (S)-3-Hydroxyisobutyryl-CoA hydro-lyase, EC 4.2.1.17
   H2O + Methacrylyl-CoA <-> (S)-3-Hydroxyisobutyryl-CoA  (cytosol)
   Genes: bin7.fa_assembly.RAST.CDS.513_mRNA and bin7.fa_assembly.RAST.CDS.513 and bin7.fa_assembly.RAST.CDS.863_mRNA and bin7.fa_assembly.RAST.CDS.1288 and bin7.fa_assembly.RAST.CDS.1857_mRNA and bin7.fa_assembly.RAST.CDS.561_mRNA and bin7.fa_assembly.RAST.CDS.863 and bin7.fa_assembly.RAST.CDS.1857 and bin7.fa_assembly.RAST.CDS.561 and bin7.fa_assembly.RAST.CDS.1288_mRNA

10. (2S,3S)-3-Hydroxy-2-methylbutanoyl-CoA hydro-liase, EC 4.2.1.17
   2-methyl-3-hydroxy-butyryl-CoA <-> H2O + Tiglyl-CoA  (cytosol)
   Genes: bin7.fa_assembly.RAST.CDS.513_mRNA and bin7.fa_assembly.RAST.CDS.513 and bin7.fa_assembly.RAST.CDS.863_mRNA and bin7.fa_assembly.RAST.CDS.1288 and bin7.fa_assembly.RAST.CDS.1857_mRNA and bin7.fa_assembly.RAST.CDS.561_mRNA and bin7.fa_assembly.RAST.CDS.863 and bin7.fa_assembly.RAST.CDS.1857 and bin7.fa_assembly.RAST.CDS.561 and bin7.fa_assembly.RAST.CDS.1288_mRNA

11. Branched-chain acyl-CoA dehydrogenase, EC 1.3.99.12
   FADH2 + Tiglyl-CoA -> FAD + H+ + 2-Methylbutyryl-CoA  (cytosol)

12. 3-Methylbutanoyl-CoA:(acceptor) 2,3-oxidoreductase, EC 1.3.99.3, 1.3.8.4, 1.3.99.10
   FADH2 + Dimethylacryloyl-CoA -> FAD + H+ + Isovaleryl-CoA  (cytosol)
   Genes: bin7.fa_assembly.RAST.CDS.223 and bin7.fa_assembly.RAST.CDS.223_mRNA

13. (R)-Methylmalonyl-CoA CoA-carbonylmutase, EC 5.4.99.2
   Succinyl-CoA -> L-methylmalonyl-CoA  (cytosol)
   Genes: bin7.fa_assembly.RAST.CDS.671_mRNA and bin7.fa_assembly.RAST.CDS.671

Genes: bin7.fa_assembly.RAST.CDS.1729, bin7.fa_assembly.RAST.CDS.1729_mRNA, bin7.fa_assembly.RAST.CDS.1851_mRNA, bin7.fa_assembly.RAST.CDS.1851, bin7.fa_assembly.RAST.CDS.299_mRNA, bin7.fa_assembly.RAST.CDS.299, bin7.fa_assembly.RAST.CDS.1501, bin7.fa_assembly.RAST.CDS.1501_mRNA, bin7.fa_assembly.RAST.CDS.513_mRNA, bin7.fa_assembly.RAST.CDS.513, bin7.fa_assembly.RAST.CDS.863_mRNA, bin7.fa_assembly.RAST.CDS.1288, bin7.fa_assembly.RAST.CDS.1857_mRNA, bin7.fa_assembly.RAST.CDS.561_mRNA, bin7.fa_assembly.RAST.CDS.863, bin7.fa_assembly.RAST.CDS.1857, bin7.fa_assembly.RAST.CDS.561, bin7.fa_assembly.RAST.CDS.1288_mRNA, bin7.fa_assembly.RAST.CDS.201, bin7.fa_assembly.RAST.CDS.201_mRNA, bin7.fa_assembly.RAST.CDS.223, bin7.fa_assembly.RAST.CDS.223_mRNA, bin7.fa_assembly.RAST.CDS.671_mRNA, bin7.fa_assembly.RAST.CDS.671, bin7.fa_assembly.RAST.CDS.1112, bin7.fa_assembly.RAST.CDS.1802, bin7.fa_assembly.RAST.CDS.1289, bin7.fa_assembly.RAST.CDS.686, bin7.fa_assembly.RAST.CDS.170, bin7.fa_assembly.RAST.CDS.712, bin7.fa_assembly.RAST.CDS.199_mRNA, bin7.fa_assembly.RAST.CDS.199, bin7.fa_assembly.RAST.CDS.1327, bin7.fa_assembly.RAST.CDS.1327_mRNA